Proline Metabolism (PW393939)

Organism: Parabacteroides merdae ATCC 43184
Category: Metabolic
Propagated by homology from PW000794

Description
The creation of L-proline in E. coli starts with L-glutamic acid being phosphorylated through an ATP driven glutamate 5-kinase resulting in a L-glutamic acid 5-phosphate. This compound is then reduced through an NADPH driven gamma glutamyl phosphate reductase resulting in the release of a phosphate, an NADP and a L-glutamic gamma-semialdehyde. L-glutamic gamma-semialdehyde is dehydrated spontaneously, resulting in a release of water,hydrogen ion and 1-Pyrroline-5-carboxylic acid. The latter compound is reduced by an NADPH driven pyrroline-5-carboxylate reductase which is then reduced to L-proline. L-proline works as a repressor of the pyrroline-5-carboxylate reductase enzyme and glutamate 5-kinase. Three genetic loci, proA, proB and proC control the biosynthesis of L-proline in E. coli.The pathway begins with a reaction that is catalyzed by γ-glutamyl kinase, which is encoded by proB. Next, NADPH-dependent reduction of γ-glutamyl phosphate to glutamate-5-semialdehyde, occurs through catalyzation by glutamate-5-semialdehyde dehydrogenase, encoded by proA. Following this, both enzymes join together in a multimeric bi-functional enzyme complex called γ-glutamyl kinase-GP-reductase multienzyme complex. This formation is thought to protect the highly labile glutamyl phosphate from the antagonistic nucleophilic and aqueous environment found in the cell. Finally, NADPH-dependent pyrroline-5-carboxylate reductase encoded by proC catalyzes the reduction of pyrroline 5-carboxylate into L-proline. Proline is metabolized in E. coli by returning to the form of L-glutamate, which is then degraded to α-ketoglutarate,which serves as an intermediary of the TCA cycle. Interestingly enough, L-glutamate, the obligate intermediate of the proline degradation pathway, is not able to serve as an outright source of carbon and energy for E. coli, because the rate at which glutamate transport supplies exogenous glutamate is not adequate. The process by which proline is turned into L-glutamate starts with L-proline interacting with ubiquinone through a bifunctional protein putA resulting in an ubiquinol, a hydrogen ion and a 1-pyrroline-5-carboxylic acid. The latter compound is then hydrated spontaneously resulting in a L-glutamic gamma-semialdehyde. This compound is then processed by interacting with water through an NAD driven bifunctional protein putA resulting in a hydrogen ion, NADH and L-glutamic acid.